Pathway: Two-component system - Yersinia pestis KIM10+ (biovar Mediaevalis)
KEGG pathway ypk02020
Organism: Yersinia pestis KIM10+ (biovar Mediaevalis) (Prokaryotes > Bacteria > Enterobacteria > Yersinia)
Derived from the reference map by orthology, which does not show that the pathway is active here.
Class: Environmental Information Processing > Signal transduction

Interactions and regulation (reference wiring, genes placed by orthology)
  Orthophosphate is linked to phoR (relation type not given).
  phoR activates phoB and y1472 [phoB1] by phosphorylation.
  phoB induces expression of phoA.
  y1472 [phoB1] induces expression of phoA.
  Nitrate/Nitrite is linked to narX (relation type not given).
  Magnesium cation is linked to phoQ (relation type not given).
  phoQ activates phoP by phosphorylation.
  Polymyxin B is linked to phoQ (relation type not given).
  Potassium cation is linked to envZ (relation type not given).
  envZ activates ompR by phosphorylation.
  ompR induces expression of ompC and y2759 [ompF].
  D-Glucose 6-phosphate is linked to uhpC (relation type not given).
  uhpC activates uhpB/y4032 [uhpB].
  uhpB/y4032 [uhpB] activates uhpA by phosphorylation.
  rstB activates rstA by phosphorylation.
  cpxA activates cpxR by phosphorylation.
  cpxR induces expression of htrA and y3606 [mzrA].
  y3606 [mzrA] activates envZ.
  creC activates creB by phosphorylation.
  D-Glucose is linked to the complex of rcsC + rcsF (relation type not given).
  The complex of rcsC + rcsF activates y2968 [rcsD]/y2969 [rcsD] by phosphorylation.
  y2968 [rcsD]/y2969 [rcsD] activates rcsB by phosphorylation.
  csrA induces expression of barA.
  barA activates uvrY by phosphorylation.
  Fe3+ is linked to basS (relation type not given).
  basS activates basR by phosphorylation.
  basR induces expression of y1917 [arnB].
  Copper is linked to y2308 [cusS] (relation type not given).
  y2308 [cusS] activates y2307 [cusR] by phosphorylation.
  baeR induces expression of y1383 [mdtD] and acrD.
  baeR represses expression of y1386 [mdtA], y1385 [mdtB] and y1384 [mdtC].
  Potassium cation activates kdpD.
  kdpD activates kdpE by phosphorylation.
  kdpE induces expression of kdpA, kdpB, kdpC and y1266 [kdpF].
  Ubiquinone/Menaquinone/2-Demethylmenaquinone inhibits arcB.
  arcB activates arcA by phosphorylation.
  glnD activates glnB.
  glnB activates glnL.
  glnL activates glnG by phosphorylation.
  glnG induces expression of glnA.
  Nitrogen is linked to glnL (relation type not given).
  y1313 [glrK] activates the complex of y1315 [glrR] + rpoN by phosphorylation.
  The complex of cheA + aer group (aer, tsr, tap, y3190 [tsr], y1672 [mcp], y2958 [mcp]) + cheW activates cheY and cheB by phosphorylation.
  cheB inhibits aer group by demethylation.
  cheR activates aer group by methylation.
  y0513 [ssrA] activates y0512 [ssrB] by phosphorylation.
  y0512 [ssrB] induces expression of y0513 [ssrA] and y0512 [ssrB].
  Pyruvate activates y3885 [btsS].
  y3885 [btsS] activates y0902 [btsR] by phosphorylation.
  flgM/y3458 [flgM] inhibits fliA.

Genes
  phoR (y0979): positive and negative sensor protein for pho regulon [K07636; EC 2.7.13.3]
  phoB (y0978): positive response regulator for pho regulon [K07657]
  y1472: putative response regulator [K07658]
  phoA (y2130): alkaline phosphatase [K01077; EC 3.1.3.1]
  y0980: putative solute-binding periplasmic protein for ABC transport system [K02040]
  pstS (y4131): periplasmic phosphate-binding protein [K02040]
  phoQ (y1793): sensor protein PhoQ [K07637; EC 2.7.13.3]
  phoP (y1794): transcriptional regulatory protein [K07660]
  envZ (y3917): protein histidine kinase/phosphatase [K07638; EC 2.7.13.3]
  ompR (y3916): response regulator (sensor, EnvZ) [K07659]
  ompC (y2966): outer membrane protein 1b (Ib;c) [K09475]
  y2759: putative outer membrane porin [K09476]
  cpxA (y0069): probable sensor protein, histidine protein kinase [K07640; EC 2.7.13.3]
  cpxR (y0067): transcriptional regulator in 2-component system [K07662]
  y3606: hypothetical [K25864]
  rstB (y2140): sensor histidine protein kinase (RstA regulator) [K07639; EC 2.7.13.3]
  rstA (y2139): response transcriptional regulatory protein (RstB sensor) [K07661]
  htrA (y0807): periplasmic serine protease Do [K04771; EC 3.4.21.107]
  creC (y3279): catabolite repression sensor kinase for PhoB [K07641; EC 2.7.13.3]
  creB (y3280): catabolic regulation response regulator [K07663]
  baeR (y1381): transcriptional response regulatory protein (sensor BaeS) [K07664]
  y1386: putative membrane protein [K07799]
  y1385: hypothetical protein [K07788]
  y1384: hypothetical protein [K07789]
  y1383: putative permease, major facilitator superfamily [K18326]
  acrD (y1439): putative efflux pump [K18324]
  basS (y0676): sensor protein for basR [K07643; EC 2.7.13.3]
  basR (y0677): transcriptional regulatory protein, member of 2-component regulatory system [K07771]
  y1917: putative enzyme [K07806; EC 2.6.1.87]
  y2308: putative hisitidine protein kinase sensor [K07644; EC 2.7.13.3]
  y2307: putative 2-component transcriptional regulator [K07665]
  flhC (y1822): regulator of flagellar biosynthesis [K02402]
  y2465: putative flagellin [K02406]
  y3441: lateral flagellin [K02406]
  fliA (y2464): alternative sigma factor 28 [K02405]
  motA (y1823): proton conductor component of motor [K02556]
  kdpD (y1262): sensor for high-affinity potassium transport system [K07646; EC 2.7.13.3]
  kdpE (y1261): regulator of kdp operon (transcriptional effector) [K07667]
  kdpA (y1265): ATPase of high-affinity potassium transport system, [K01546]
  kdpB (y1264): ATPase of high-affinity potassium transport system, [K01547; EC 7.2.2.6]
  kdpC (y1263): ATPase of high-affinity potassium transport system, C-chain [K01548]
  y1266: hypothetical [K01545]
  arcB (y0126): aerobic respiration sensor-response protein; histidine protein kinase/phosphatase [K07648; EC 2.7.13.3]
  arcA (y3721): negative response regulator of genes in aerobic pathways, sensors, ArcB and CpxA [K07773]
  dnaA (y4113): DNA biosynthesis protein [K02313]
  y0901: putative anaerobic c4-dicarboxylate transport protein [K07792]
  sfcA (y2658): NAD-linked malate dehydrogenase (malic enzyme) [K00027; EC 1.1.1.38]
  y3885: putative 2-component sensor protein [K27882; EC 2.7.13.3]
  y0902: hypothetical protein [K27883]
  narX (y2351): nitrate/nitrite sensor [K07673; EC 2.7.13.3]
  narP (y1441): nitrate/nitrite response regulator [K07685]
  frdA (y0617): fumarate reductase, anaerobic, flavoprotein subunit [K00244; EC 1.3.5.1]
  frdB (y0616): fumarate reductase, anaerobic, iron-sulfur protein subunit [K00245; EC 1.3.5.1]
  frdC (y0615): fumarate reductase, anaerobic, membrane anchor polypeptide [K00246]
  frdD (y0614): fumarate reductase, anaerobic, membrane anchor polypeptide [K00247]
  uhpC (y3821): regulator of uhpT [K07783]
  uhpB (y3820): sensor protein [K07675; EC 2.7.13.3]
  y4032: hypothetical [K07675; EC 2.7.13.3]
  uhpA (y4033): response regulator [K07686]
  uhpA (y2588): response regulator [K20264]
  rcsF (y3107): colanic acid synthesis regulator [K06080]
  rcsC (y2971): sensor for ctr capsule biosynthesis [K07677; EC 2.7.13.3]
  y2968: putative 2-component sensor protein [K07676; EC 2.7.13.3]
  y2969: hypothetical [K07676; EC 2.7.13.3]
  rcsB (y2970): positive response regulator for colanic capsule biosynthesis [K07687]
  barA (y0808): sensor-regulator, activates OmpR by phophorylation [K07678; EC 2.7.13.3]
  uvrY (y2443): putative 2-component transcriptional regulator [K07689]
  csrA (y0884): carbon storage regulator [K03563]
  y2387: putative Histidine protein kinase sensor [K07679; EC 2.7.13.3]
  fimZ (y2386): fimbrial Z protein; probable signal transducer [K07688]
  y1857: hypothetical [K27078]
  y1860: hypothetical [K27078]
  y1861: hypothetical [K27078]
  y1862: hypothetical [K27078]
  caf1M (caf1M.pl): F1 capsule [K07346]
  y1859: putative pilus assembly chaperone [K07346]
  caf1A (caf1A.pl): F1 capsule [K07347]
  fimD (y0350): outer membrane usher protein FIMD precursor [K07347]
  y1858: hypothetical [K07347]
  y1871: putative usher protein [K07347]
  y2390: putative outer membrane usher protein [K07347]
  psaC (y2880): outer membrane usher protein [K07347]
  y3483: hypothetical [K02279]
  y3484: hypothetical [K02280]
  y3486: hypothetical [K02282]
  tadA (y3487): putative secretion NTP hydrolase [K02283; EC 7.4.2.8]
  y3488: hypothetical [K12510]
  y3489: hypothetical [K12511]
  glnD (y3139): protein PII [K00990; EC 2.7.7.59]
  glnB (y1317): regulatory protein P-II for glutamine synthetase [K04751]
  glnL (y3805): histidine protein kinase sensor for GlnG regulator [K07708; EC 2.7.13.3]
  glnG (y3806): response regulator for gln (sensor glnL) (nitrogen regulator I, NRI) [K07712]
  glnA (y3804): glutamine synthetase [K01915; EC 6.3.1.2]
  dctA (y3836): C4-dicarboxylic acids symporter [K11103]
  rpoN (y0154): RNA polymerase, sigma(54 or 60) factor [K03092]
  y1313: putative 2-component sensor protein [K07711; EC 2.7.13.3]
  y1315: putative 2-component transcriptional regulator [K07715]
  cheR (y1839): protein glutamate methyltransferase [K00575; EC 2.1.1.80]
  y1672: putative chemotaxis methyl-accepting transducer [K03406]
  y2958: putative methyl-accepting chemotaxis transmembrane protein [K03406]
  tsr (y1837): methyl-accepting chemotaxis protein I, serine sensor receptor [K05874]
  y3190: putative methyl-accepting chemotaxis protein [K05874]
  tsr (y4081): methyl-accepting chemotaxis protein II [K05875]
  tap (y1838): methyl-accepting chemotaxis protein IV, peptide sensor receptor [K05877]
  aer (y1805): aerotaxis sensor receptor, flavoprotein [K03776]
  cheW (y1828): positive regulator of CheA protein activity [K03408]
  cheA (y1827): sensory transducer kinase [K03407; EC 2.7.13.3]
  cheY (y1842): chemotaxis regulator [K03413]
  cheB (y1841): protein methylesterase [K03412; EC 3.1.1.61, 3.5.1.44]
  y2585: putative periplasmic binding protein of ABC transporter [K11688]
  y2586: hypothetical [K11689]
  y2587: putative membrane permease of ABC transporter [K11690]
  y0513: putative response regulator [K14978]
  y0512: response regulator/transcription activator [K14979]
  gltL (y1186): ATP-binding protein of glutamate/aspartate transport system [K10004; EC 7.4.2.1]
  gltK (y1187): glutamate/aspartate inner membrane permease [K10002]
  gltJ (y1188): glutamate/aspartate ABC transport system inner membrane permease [K10003]
  gltI (y1189): solute-binding periplasmic protein of glutamate/aspartate ABC transporter [K10001]
  crp (y3956): cyclic AMP receptor protein [K10914]
  y2372: putative glutaminase [K01425; EC 3.5.1.2]
  y3336: putative glutaminase [K01425; EC 3.5.1.2]
  cydA (y3063): cytochrome d terminal oxidase, polypeptide subunit I [K00425; EC 7.1.1.7]
  cydB (y3062): cytochrome d terminal oxidase, polypeptide subunit II [K00426; EC 7.1.1.7]
  y3061: hypothetical [K00424; EC 7.1.1.7]
  y2090: putative N-terminal fragment of inner membrane permease [K12530]
  y2093: putative inner membrane permease [K12531]
  hasF (y3516): outer membrane channel protein [K12340]
  cyaE (y3560): putative membrane protein [K12340]
  wecB (y0364): UDP-N-acetyl glucosamine -2-epimerase [K01791; EC 5.1.3.14]
  wecC (y0365): UDP-N-acetyl-D-mannosaminuronic acid dehydrogenase [K02472; EC 1.1.1.336]
  y3757: putative pectinesterase [K01051; EC 3.1.1.11]
  flgM (y2513): anti-FliA factor [K02398]
  y3458: hypothetical [K02398]
